Amino sugar and nucleotide sugar metabolism in an organism or community that the file does not name
Subsystem of SR_RA_Cellulose (itsamit/BovineGut), a genome-scale metabolic model of an organism or community that the file does not name. It holds 33 reactions and 42 genes.
The model file names no subsystems; reactions are grouped by the subsystem or pathway that their identifiers have in BiGG, VMH, KEGG or MetaCyc, so a group may be only a fragment of its pathway.

1. ATP:L-arabinose 1-phosphotransferase, EC 2.7.1.46
   L-Arabinose + ATP <=> beta-L-Arabinose 1-phosphate + ADP + H+  (c0sr)
   Genes: fig|6666666.1104745.peg.935

2. CDP-3,6-dideoxy-D-glucose 2-epimerase, EC 5.1.3.10
   CDPparatose <=> CDPtyvelose  (c0sr)
   Genes: fig|6666666.1104745.peg.2158

3. N-Acetyl-D-glucosamine 1-phosphate 1,6-phosphomutase, EC 5.4.2.3
   N-Acetyl-D-glucosamine 6-phosphate <=> N-Acetyl-D-glucosamine1-phosphate  (c0sr)
   Genes: fig|6666666.1104745.peg.2583

4. UTP:N-acetyl-alpha-D-glucosamine-1-phosphate uridylyltransferase, EC 2.7.7.23
   UTP + N-Acetyl-D-glucosamine1-phosphate <=> PPi + UDP-N-acetylglucosamine  (c0sr)
   Genes: ((fig|6666666.1104745.peg.893) and (fig|6666666.1104745.peg.893)) or fig|6666666.1104745.peg.2617

5. UDP-N-acetyl-D-glucosamine 2-epimerase, EC 3.2.1.183, 5.1.3.14
   H2O + UDP-N-acetylglucosamine => N-Acetyl-D-mannosamine + UDP  (c0sr)
   Genes: fig|6666666.1104745.peg.2158

6. phosphoenolpyruvate N acetyl D mannosamine C 1 carboxyvinyltransferase phosphate hydrolysing 2 carboxy 2 oxoethyl forming, EC 2.5.1.56, 4.1.3.19
   H2O + Phosphoenolpyruvate + N-Acetyl-D-mannosamine => Neu5Ac + Phosphate  (c0sr)
   Genes: fig|6666666.1104745.peg.173

7. ATP:N-acyl-D-mannosamine 6-phosphotransferase, EC 2.7.1.60
   ATP + N-Acetyl-D-mannosamine <=> N-Acetylmannosamine 6-phosphate + ADP + H+  (c0sr)
   Genes: fig|6666666.1104745.peg.366

8. N-Acetyl-D-glucosamine 6-phosphate 2-epimerase, EC 5.1.3.9
   N-Acetyl-D-glucosamine 6-phosphate <=> N-Acetylmannosamine 6-phosphate  (c0sr)
   Genes: fig|6666666.1104745.peg.1387

9. UDP-N-acetyl-D-glucosamine 4-epimerase, EC 5.1.3.2, 5.1.3.7
   UDP-N-acetylglucosamine <=> UDP-N-acetyl-D-galactosamine  (c0sr)
   Genes: fig|6666666.1104745.peg.920 or fig|6666666.1104745.peg.1264 or fig|6666666.1104745.peg.185 or fig|6666666.1104745.peg.1821 or fig|6666666.1104745.peg.89 or fig|6666666.1104745.peg.1722

10. UDP-N-acetyl-D-glucosamine 2-epimerase, EC 5.1.3.14
   UDP-N-acetylglucosamine <=> UDP-N-acetyl-D-mannosamine  (c0sr)
   Genes: fig|6666666.1104745.peg.2158

11. UDP-N-acetyl-D-mannosamine:NAD+ 1-oxidoreductase, EC 1.1.1.-, 1.1.1.336
   H2O + 2 NAD + UDP-N-acetyl-D-mannosamine <=> UDP-N-acetyl-D-mannosaminouronate + 2 NADH + 3 H+  (c0sr)
   Genes: fig|6666666.1104745.peg.1813

12. Phosphoenolpyruvate UDP N acetyl D glucosamine 1 carboxyvinyl transferase, EC 2.5.1.7
   UDP-N-acetylglucosamine + Phosphoenolpyruvate <=> Phosphate + UDP-N-acetylglucosamine enolpyruvate  (c0sr)
   Genes: fig|6666666.1104745.peg.2131

13. UDP-N-acetylmuramate:NADP+ oxidoreductase, EC 1.1.1.158, 1.3.1.98
   UDP-MurNAc + NADP <=> UDP-N-acetylglucosamine enolpyruvate + NADPH + H+  (c0sr)
   Genes: fig|6666666.1104745.peg.2532

14. N-Acetyl-D-glucosamine-6-phosphate amidohydrolase, EC 3.5.1.25
   H2O + N-Acetyl-D-glucosamine 6-phosphate <=> Acetate + D-Glucosamine phosphate  (c0sr)
   Genes: fig|6666666.1104745.peg.1446

15. D glucosamine 6 phosphate aminohydrolase ketol isomerizing, EC 3.5.99.6
   H2O + D-Glucosamine phosphate => NH3 + D-fructose-6-phosphate  (c0sr)
   Genes: fig|6666666.1104745.peg.1388

16. D-Glucosamine 1-phosphate 1,6-phosphomutase, EC 5.4.2.10
   D-Glucosamine1-phosphate <=> D-Glucosamine phosphate  (c0sr)
   Genes: fig|6666666.1104745.peg.910

17. UTP:alpha-D-xylose-1-phosphate uridylyltransferase, EC 2.7.7.11
   alpha-D-Xylose 1-phosphate + UTP <=> UDP-xylose + PPi + H+  (c0sr)
   Genes: fig|6666666.1104745.peg.1811

18. Acetyl-CoA:D-glucosamine-1-phosphate N-acetyltransferase, EC 2.3.1.157
   D-Glucosamine1-phosphate + Acetyl-CoA => CoA + H+ + N-Acetyl-D-glucosamine1-phosphate  (c0sr)
   Genes: (fig|6666666.1104745.peg.893) and (fig|6666666.1104745.peg.893)

19. ATP:D-galacturonate 1-phosphotransferase, EC 2.7.1.44
   ATP + D-Galacturonate <=> D-Galacturonate 1-phosphate + ADP + H+  (c0sr)
   Genes: fig|6666666.1104745.peg.408

20. UDP 4 deoxy 4 formamido L arabinose undecaprenyl phosphate 4 deoxy 4 formamido L arabinosyltransferase, EC 2.4.2.-, 2.7.8.30
   UDP-L-Ara4FN + H+ + Undecaprenylphosphate <=> Undecaprenyl phosphate alpha-L-Ara4FN + UDP  (c0ra)
   Genes: fig|6666666.1104744.peg.2850

21. N-Acetyl-D-glucosamine-6-phosphate amidohydrolase, EC 3.5.1.25
   N-Acetyl-D-glucosamine 6-phosphate + H2O <=> Acetate + D-Glucosamine phosphate  (c0ra)
   Genes: fig|6666666.1104744.peg.2795

22. D-Glucosamine 1-phosphate 1,6-phosphomutase, EC 5.4.2.10
   D-Glucosamine1-phosphate <=> D-Glucosamine phosphate  (c0ra)
   Genes: fig|6666666.1104744.peg.2762

23. UDP glucose 4 6 hydro lyase UDP 4 dehydro 6 deoxy D glucose forming, EC 4.2.1.76
   UDP-glucose <=> UDP-4-oxo-6-deoxy-D-glucose + H2O  (c0ra)
   Genes: fig|6666666.1104744.peg.208

24. UDP-N-acetylmuramate:NADP+ oxidoreductase, EC 1.1.1.158, 1.3.1.98
   UDP-MurNAc + NADP <=> UDP-N-acetylglucosamine enolpyruvate + NADPH + H+  (c0ra)
   Genes: fig|6666666.1104744.peg.1079

25. Phosphoenolpyruvate UDP N acetyl D glucosamine 1 carboxyvinyl transferase, EC 2.5.1.7
   UDP-N-acetylglucosamine + Phosphoenolpyruvate <=> Phosphate + UDP-N-acetylglucosamine enolpyruvate  (c0ra)
   Genes: fig|6666666.1104744.peg.2774 or fig|6666666.1104744.peg.3304

26. chitobiose N acetylglucosaminohydrolase, EC 3.2.1.52
   Chitobiose + H2O => 2 N-Acetyl-D-glucosamine  (c0ra)
   Genes: fig|6666666.1104744.peg.2241 or fig|6666666.1104744.peg.3989

27. N acetyl D glucosamine 2 epimerase, EC 2.7.1.59, 5.1.3.8
   N-Acetyl-D-glucosamine <=> N-Acetyl-D-mannosamine  (c0ra)
   Genes: fig|6666666.1104744.peg.23

28. Acetyl-CoA:D-glucosamine-1-phosphate N-acetyltransferase, EC 2.3.1.157
   D-Glucosamine1-phosphate + Acetyl-CoA => N-Acetyl-D-glucosamine1-phosphate + CoA + H+  (c0ra)
   Genes: (fig|6666666.1104744.peg.625) and (fig|6666666.1104744.peg.4108 or fig|6666666.1104744.peg.3912 or fig|6666666.1104744.peg.625)

29. UTP:N-acetyl-alpha-D-glucosamine-1-phosphate uridylyltransferase, EC 2.7.7.23
   UTP + N-Acetyl-D-glucosamine1-phosphate <=> PPi + UDP-N-acetylglucosamine  (c0ra)
   Genes: ((fig|6666666.1104744.peg.625) and (fig|6666666.1104744.peg.4108 or fig|6666666.1104744.peg.625 or fig|6666666.1104744.peg.3912)) or fig|6666666.1104744.peg.270

30. UDP-N-acetyl-D-glucosamine 4-epimerase, EC 5.1.3.2, 5.1.3.7
   UDP-N-acetylglucosamine <=> UDP-N-acetyl-D-galactosamine  (c0ra)
   Genes: fig|6666666.1104744.peg.3893 or fig|6666666.1104744.peg.1367 or fig|6666666.1104744.peg.4176 or fig|6666666.1104744.peg.334

31. UDP-N-acetyl-D-glucosamine 2-epimerase, EC 5.1.3.14
   UDP-N-acetylglucosamine => UDP-N-acetyl-D-mannosamine  (c0ra)
   Genes: unknown gene

32. ATP:D-galacturonate 1-phosphotransferase, EC 2.7.1.44
   ATP + D-Galacturonate <=> D-Galacturonate 1-phosphate + ADP + H+  (c0ra)
   Genes: fig|6666666.1104744.peg.1021

33. UDP-N-acetyl-D-glucosaminuronate 4-epimerase, EC 5.1.3.-
   UDP-N-acetyl-D-glucosaminouronate <=> UDP-N-acetyl-D-galactosaminuronic acid  (c0ra)
   Genes: fig|6666666.1104744.peg.440